One subsystem of 487215.4 (emmamglass/PATHGENN), a genome-scale metabolic model of Streptococcus pyogenes Alab49: 8 reactions and 3 genes.
The model file names no subsystems; reactions are grouped by the subsystem or pathway that their identifiers have in BiGG, VMH, KEGG or MetaCyc, so a group may be only a fragment of its pathway.
The model names genes by KEGG entries, such as blau:DQQ01_10870. These are probably homologs, not this organism's own genes.

1. R05614, EC 2.1.1.64
   2-Octaprenyl-3-methyl-5-hydroxy-6-methoxy-1,4-benzoquinone + S-Adenosyl-L-methionine <-> Ubiquinone-8 + S-Adenosyl-homocysteine + 3 H+  (cytosol)
   Genes: blau:DQQ01_10870

2. S-Adenosyl-L-Methionine:3-(All-Trans-Octaprenyl)Benzene-1,2-Diol 2-O-Methyltransferase, EC 2.1.1.222
   2-Octaprenyl-6-hydroxyphenol + S-Adenosyl-L-methionine <-> 2-Octaprenyl-6-methoxyphenol + S-Adenosyl-homocysteine + H+  (cytosol)
   Genes: blau:DQQ01_10870

3. S-Adenosyl-L-Methionine:3-Polyprenylcatechol 1-O-Methyltransferase;, EC 2.1.1.-, 2.1.1.222
   3-Polyprenylcatechol + S-Adenosyl-L-methionine <-> 2-Polyprenyl-6-methoxyphenol + S-Adenosyl-homocysteine + H+  (cytosol)
   Genes: blau:DQQ01_10870

4. R08781, EC 2.1.1.114, 2.1.1.64
   2-Polyprenyl-3-methyl-5-hydroxy-6-methoxy-1,4-benzoquinone + S-Adenosyl-L-methionine <-> Q + S-Adenosyl-homocysteine  (cytosol)
   Genes: blau:DQQ01_10870

5. RXN-2562, EC 2.1.1.95
   delta-Tocopherol + S-Adenosyl-L-methionine -> beta-Tocopherol + S-Adenosyl-homocysteine + H+  (cytosol)
   Genes: cyb:CYB_2403

6. S-adenosyl-L-methionine:gamma-tocopherol 5-O-methyltransferase, EC 2.1.1.95
   gamma-Tocopherol + S-Adenosyl-L-methionine -> Vitamin E + S-Adenosyl-homocysteine + H+  (cytosol)
   Genes: cyb:CYB_2403

7. Tyrosine Transaminase, EC 2.6.1.1, 2.6.1.5, 2.6.1.57
   L-Tyrosine + 2-Oxoglutarate <-> p-hydroxyphenylpyruvate + L-Glutamate  (cytosol)
   Genes: mdv:C5Q96_00430

8. 4-Hydroxyphenylpyruvate:Oxygen Oxidoreductase (Hydroxylating,Decarboxylating), EC 1.13.11.27
   O2 + p-hydroxyphenylpyruvate -> Homogentisate + CO2  (cytosol)

Subsystem: Ubiquinone and other terpenoid-quinone biosynthesis